A KEGG organism pathway
Organism: Methylomonas sp. EFPC1 (Prokaryotes > Bacteria > other Gammaproteobacteria > Methylomonas)
Derived from the reference map by orthology, which does not show that the pathway is active here.
Only part of this genome's gene assignments is listed here.

[Reactions]
- Acetylene => Ethylene. Acetylene + Reduced ferredoxin + 2 H+ + ATP + H2O <=> Ethylene + Oxidized ferredoxin + ADP + Orthophosphate (R05496, EC 1.18.6.1). Catalysed by nitrogenase molybdenum-iron protein alpha chain: nifD (JWZ98_18500); nitrogenase iron protein NifH: nifH (JWZ98_18495).

Name of this pathway: Chloroalkane and chloroalkene degradation - Methylomonas sp. EFPC1
KEGG pathway meep00625
Class: Metabolism > Xenobiotics biodegradation and metabolism
